manoli_sucrose (SBGlab/PROMICON): Alternate Carbon
Organism: Pseudomonas putida KT2440
3 reactions and 2 genes.
The model file names no subsystems; reactions are grouped by the subsystem or pathway that their identifiers have in BiGG, VMH, KEGG or MetaCyc, so a group may be only a fragment of its pathway.

reaction | equation | compartment | EC | gene rule | PMID
ACONIs: aconitate isomerase spontaneous | trans_Aconitate ⇌ cis_Aconitate | cytosol | 5.3.3.7 | - | -
ACONMT: Trans aconitate methyltransferase | trans_Aconitate + S Adenosyl L methionine → E 3 carboxy 2 pentenedioate 6 methyl ester + S Adenosyl L homocysteine | cytosol | 2.1.1.144 | PP_2545 | -
MANE: Manose epimerase | D_Mannose ⇌ D_Glucose | cytosol | - | PP_1014 | -